One subsystem of AGORA2 Campylobacter jejuni subsp jejuni DFVF1099, a genome-scale metabolic model of Campylobacter jejuni subsp jejuni DFVF1099, version 2.01: 23 reactions and 14 genes.

1. 4-amino-4-deoxychorismate synthase, EC 2.6.1.85
   chorismate + L-glutamine -> 4-amino-4-deoxychorismate + L-glutamate  (cytosol)
   Genes: 691336.3.1909_22.peg or 691336.3.1910_21.peg

2. 4-aminobenzoate synthase, EC 4.1.3.38
   4-amino-4-deoxychorismate -> 4-Aminobenzoate + H+ + Pyruvate  (cytosol)
   Genes: 691336.3.1909_22.peg

3. dihydropteroate synthase, EC 2.5.1.15
   2-Amino-4-hydroxy-6-hydroxymethyl-7,8-dihydropteridine + 4-Aminobenzoate -> Dihydropteroate + H2O  (cytosol)
   Genes: CSQ_RS05500

4. dihydrofolate synthase, EC 6.3.2.12
   ATP + Dihydropteroate + L-glutamate -> ADP + 7,8-Dihydrofolate + H+ + phosphate  (cytosol)
   Genes: 691336.3.441_11_19.peg

5. dihydrofolate reductase, EC 1.5.1.3
   7,8-Dihydrofolate + NADP+ <-> Folate + NADPH  (cytosol)
   Genes: CSQ_RS05500

6. Dihydrofolate Reductase, EC 1.5.1.3
   7,8-Dihydrofolate + H+ + NADPH <-> NADP+ + 5,6,7,8-Tetrahydrofolate  (cytosol)
   Genes: 691336.3.1118_16.peg

7. TetrahydrofolateL-glutamate gamma-ligase (ADP-forming), EC 6.3.2.17
   ATP + L-glutamate + 5,6,7,8-Tetrahydrofolate -> ADP + H+ + phosphate + Tetrahydrofolyl-[Glu](2)  (cytosol)
   Genes: 691336.3.441_11_19.peg

8. dihydropteroate synthase, EC 2.5.1.15
   2-Amino-4-hydroxy-6-hydroxymethyl-7,8-dihydropteridine diphosphate + 4-Aminobenzoate -> Dihydropteroate + Diphosphate  (cytosol)
   Genes: 691336.3.1118_16.peg

9. Folylpolyglutamate Synthetase (10Fthf), EC 6.3.2.17
   10-Formyltetrahydrofolate + ATP + 4 L-glutamate -> 10-formyltetrahydrofolate-[Glu](5) + ADP + 3 H2O + H+ + phosphate  (cytosol)
   Genes: CSQ_RS02125 and CSQ_RS02125

10. Meso-diaminopimelate D-dehydrogenase, EC 1.4.1.16
   meso-2,6-Diaminoheptanedioate + H2O + NADP+ <-> H+ + L-2-Amino-6-oxopimelate + NADPH + Ammonium  (cytosol)
   Genes: 691336.3.82.peg

11. Dihydroneopterin triphosphate pyrophosphatase, EC 3.6.1.-
   7,8-dihydroneopterin 3-triphosphate(4-) + H2O -> Dihydroneopterin monophosphate + H+ + Diphosphate  (cytosol)

12. Dihydroneopterin monophosphate dephosphorylase, EC 3.6.1.-
   Dihydroneopterin monophosphate + H2O -> Dihydroneopterin + phosphate  (cytosol)

13. dihydroneopterin aldolase, EC 4.1.2.25
   Dihydroneopterin -> 2-Amino-4-hydroxy-6-hydroxymethyl-7,8-dihydropteridine + glycolaldehyde  (cytosol)
   Genes: 691336.3.612_7.peg

14. 2-amino-4-hydroxy-6-hydroxymethyldihydropteridine diphosphokinase, EC 2.7.6.3
   2-Amino-4-hydroxy-6-hydroxymethyl-7,8-dihydropteridine + ATP -> 2-Amino-4-hydroxy-6-hydroxymethyl-7,8-dihydropteridine diphosphate + AMP + H+  (cytosol)
   Genes: 691336.3.706.peg

15. 5-Formethyltetrahydrofolate Cyclo-Ligase, EC 6.3.3.2
   5-formyltetrahydrofolate(2-) + ATP -> ADP + 5,10-Methenyltetrahydrofolate + phosphate  (cytosol)
   Genes: CSQ_RS05845

16. Methenyltetrahydrofolate Cyclohydrolase, EC 3.5.4.9
   H2O + 5,10-Methenyltetrahydrofolate <-> 10-Formyltetrahydrofolate + H+  (cytosol)
   Genes: CSQ_RS09340 and CSQ_RS09340

17. formyltetrahydrofolate deformylase, EC 3.5.1.10
   10-Formyltetrahydrofolate + H2O -> Formate + H+ + 5,6,7,8-Tetrahydrofolate  (cytosol)
   Genes: CSQ_RS00895

18. Methylenetetrahydrofolate Dehydrogenase (NADP), EC 1.5.1.5
   5,10-Methylenetetrahydrofolate + NADP+ <-> 5,10-Methenyltetrahydrofolate + NADPH  (cytosol)
   Genes: CSQ_RS09340 and CSQ_RS09340

19. methylenetetrahydrofolate reductase NADPH2, EC 1.5.1.20
   5-Methyltetrahydrofolate + NADP+ <-> 2 H+ + 5,10-Methylenetetrahydrofolate + NADPH  (cytosol)
   Genes: CSQ_RS05815

20. GTP 7, 8-8, 9-Dihydrolase, EC 3.5.4.16
   GTP + H2O -> Formamidopyrimidine nucleoside triphosphate  (cytosol)
   Genes: CSQ_RS01465

21. Formamidopyrimidine Nucleoside Triphosphate 7, 8-8, 9-Dihydrolase, EC 3.5.4.16
   Formamidopyrimidine nucleoside triphosphate + H2O -> 2,5-Diaminopyrimidine nucleoside triphosphate + Formate + H+  (cytosol)
   Genes: CSQ_RS01465

22. GTP 7, 8-8, 9-Dihydrolase, EC 3.5.4.16
   2,5-Diaminopyrimidine nucleoside triphosphate -> 2,5-Diamino-6-(5-triphosphoryl-3,4-trihydroxy-2-oxopentyl)- amino-4-oxopyrimidine  (cytosol)
   Genes: CSQ_RS01465

23. 2-Amino-4-Hydroxy-6- (Erythro-1, 2, 3-Trihydroxypropyl) Dihydropteridine Triphosphate 7, 8-8, 9-Dihydrolase, EC 3.5.4.16
   7,8-dihydroneopterin 3-triphosphate(4-) + H2O -> 2,5-Diamino-6-(5-triphosphoryl-3,4-trihydroxy-2-oxopentyl)- amino-4-oxopyrimidine  (cytosol)
   Genes: CSQ_RS01465

Subsystem: Folate metabolism